One subsystem of EMBL GEMs Prevotella enoeca F0113, a genome-scale metabolic model of Prevotella enoeca F0113: 4 reactions and 5 genes.
The model file names no subsystems; reactions are grouped by the subsystem or pathway that their identifiers have in BiGG, VMH, KEGG or MetaCyc, so a group may be only a fragment of its pathway.

1. Fumarate reductase / succinate dehydrogenase (irreversible) (periplasmic, membrane potential dissipating)
   Menaquinone 8 [cytosol] + Succinate [cytosol] + 2 H+ [periplasm] → Fumarate [cytosol] + 2 H+ [cytosol] + Menaquinol 8 [cytosol]
   Genes: WP_021584889.1 and WP_025065332.1 and WP_025065333.1

2. Isobutyryl-CoA mutase, EC 5.4.99.13
   Butanoyl-CoA ⇌ Isobutyryl-CoA  (cytosol)

3. Inositol 2-dehydrogenase, EC 1.1.1.18
   Myo-Inositol + NAD+ → H+ + NADH + 2-Inosose  (cytosol)
   Genes: WP_025066555.1

4. Pyruvate,phosphate dikinase., EC 2.7.9.1
   ATP + Phosphate + Pyruvate → AMP + H+ + Phosphoenolpyruvate + Diphosphate  (cytosol)
   Genes: WP_025065755.1

Genes: WP_021584889.1, WP_025065332.1, WP_025065333.1, WP_025066555.1, WP_025065755.1

Subsystem: Central Metabolism